Terpenoid backbone biosynthesis in Thermoproteus uzoniensis (strain 768-20)
Subsystem of Path2Models BMID000000140324, a genome-scale metabolic model of Thermoproteus uzoniensis (strain 768-20). It holds 9 reactions and 12 genes.
The model assigns no subsystems; reactions are grouped by the KEGG pathway of their KEGG reaction, so a group may be only a fragment of its pathway. Arrows are two-way because the pipeline did not curate directions.

1. acetyl-CoA:acetoacetyl-CoA C-acetyltransferase (thioester-hydrolysing, carboxymethyl-forming) (MNXR2982_i), EC 2.3.3.10, 4.1.3.5
   H(+) + CoA + (3S)-3-hydroxy-3-methylglutaryl-CoA(5-) ⇌ acetoacetyl-CoA(4-) + H2O + acetyl-CoA(4-)  (intracellular)
   Genes: TUZN_RS05640
   KEGG R01978

2. Acetyl-CoA:acetyl-CoA C-acetyltransferase (MNXR341_i), EC 2.3.1.16, 2.3.1.9
   CoA + acetoacetyl-CoA(4-) ⇌ 2 acetyl-CoA(4-)  (intracellular)
   Genes: TUZN_RS00965 or TUZN_RS00970 or TUZN_RS01915 or TUZN_RS03300 or TUZN_RS03335 or TUZN_RS04515 or TUZN_RS05650
   KEGG R00238

3. ATP:(R)-mevalonate 5-phosphotransferase (MNXR3507_i), EC 2.7.1.36
   H(+) + (R)-5-phosphonatomevalonate(3-) + ADP ⇌ ATP + (R)-mevalonate  (intracellular)
   Genes: mvk
   KEGG R02245

4. (R)-Mevalonate:NADP+ oxidoreductase (CoA acylating) (MNXR2981_i), EC 1.1.1.34
   2 H(+) + (3S)-3-hydroxy-3-methylglutaryl-CoA(5-) + 2 NADPH ⇌ CoA + (R)-mevalonate + 2 NADP(+)  (intracellular)
   Genes: hmgA
   KEGG R02082

5. (R)-Mevalonate:NAD+ oxidoreductase (CoA-acetylating) (MNXR14942_i), EC 1.1.1.88
   2 H(+) + 2 NADH(2-) + (3S)-3-hydroxy-3-methylglutaryl-CoA(5-) ⇌ CoA + (R)-mevalonate + 2 NAD(+)  (intracellular)
   Genes: hmgA
   KEGG R02081

6. Isopentenyl-diphosphate delta3-delta2-isomerase (MNXR55657_i), EC 5.3.3.2
   Dimethylallyl diphosphate ⇌ Isopentenyl diphosphate  (intracellular)
   Genes: fni
   KEGG R01123

7. GPPSYN-RXN (MNXR55238_i), EC 2.5.1.1, 2.5.1.10, 2.5.1.29
   Dimethylallyl diphosphate + Isopentenyl diphosphate ⇌ Geranyl diphosphate + diphosphate(3-)  (intracellular)
   Genes: TUZN_RS06930
   KEGG R01658

8. Geranyl-diphosphate:isopentenyl-diphosphate geranyltrans-transferase (MNXR55607_i), EC 2.5.1.1, 2.5.1.10, 2.5.1.29
   Geranyl diphosphate + Isopentenyl diphosphate ⇌ diphosphate(3-) + Farnesyl diphosphate  (intracellular)
   Genes: TUZN_RS06930
   KEGG R02003

9. trans,trans-Farnesyl-diphosphate:isopentenyl-diphosphate farnesyltranstransferase (MNXR55435_i), EC 2.5.1.29
   Farnesyl diphosphate + Isopentenyl diphosphate ⇌ diphosphate(3-) + Geranylgeranyl diphosphate  (intracellular)
   Genes: TUZN_RS06930
   KEGG R02061

Genes: TUZN_RS00965, TUZN_RS00970, TUZN_RS01915, TUZN_RS03300, TUZN_RS03335, TUZN_RS04515, TUZN_RS05650, TUZN_RS05640, mvk, hmgA, fni, TUZN_RS06930